Pentose phosphate pathway in an organism or community that the file does not name
Subsystem of ModelinRefCondition_pppg9 (SystemsBioinformatics/cbmpy), a genome-scale metabolic model of an organism or community that the file does not name. It holds 12 reactions.
The model file names no subsystems; reactions are grouped by the subsystem or pathway that their identifiers have in BiGG, VMH, KEGG or MetaCyc, so a group may be only a fragment of its pathway.

- D-Glucose 6-phosphate + NADP+ => H+ + NADPH + 6-phospho-D-glucono-1,5-lactone in the cytosol. beta-D-Glucose-6-phosphate_NADP+ 1-oxoreductase (EC 1.1.1.363, 1.1.1.49), no gene assigned.
- H2O + 6-phospho-D-glucono-1,5-lactone => H+ + 6-Phospho-D-gluconate in the cytosol. 6-phosphogluconolactonase (EC 3.1.1.31), no gene assigned.
- NADP+ + 6-Phospho-D-gluconate => CO2 + NADPH + D-Ribulose 5-phosphate in the cytosol. phosphogluconate dehydrogenase (EC 1.1.1.351, 1.1.1.44), no gene assigned.
- alpha-D-Ribose 5-phosphate <=> D-Ribulose 5-phosphate in the cytosol. ribose-5-phosphate isomerase (EC 5.3.1.6), no gene assigned.
- D-Ribulose 5-phosphate <=> D-Xylulose 5-phosphate in the cytosol. ribulose 5-phosphate 3-epimerase (EC 5.1.3.1), no gene assigned.
- alpha-D-Ribose 5-phosphate + D-Xylulose 5-phosphate <=> Glyceraldehyde 3-phosphate + Sedoheptulose 7-phosphate in the cytosol. transketolase (EC 2.2.1.1), no gene assigned.
- Glyceraldehyde 3-phosphate + Sedoheptulose 7-phosphate <=> D-Erythrose 4-phosphate + D-Fructose 6-phosphate in the cytosol. transaldolase (EC 2.2.1.2), no gene assigned.
- Sedoheptulose 1,7-bisphosphate <=> D-Erythrose 4-phosphate + Dihydroxyacetone phosphate in the cytosol. Sedoheptulose 1,7-bisphosphate D-glyceraldehyde-3-phosphate-lyase (EC 4.1.2, 4.1.2.13), no gene assigned.
- D-Erythrose 4-phosphate + D-Xylulose 5-phosphate <=> Glyceraldehyde 3-phosphate + D-Fructose 6-phosphate in the cytosol. transketolase(2) (EC 2.2.1.1), no gene assigned.
- ATP + Sedoheptulose 7-phosphate => ADP + H+ + Sedoheptulose 1,7-bisphosphate in the cytosol. phosphofructokinase (s7p) (EC 2.7.1, 2.7.1.11), no gene assigned.
- H2O + Sedoheptulose 1,7-bisphosphate => Phosphate + Sedoheptulose 7-phosphate in the cytosol. sedoheptulose-bisphosphatase (EC 3.1.3.11, 3.1.3.37), no gene assigned.
- D-Glucose 6-phosphate + NADP+ => H+ + NADPH + 6-phospho-D-glucono-1,5-lactone in the cytosol. glucose 6-phosphate dehydrogenase, no gene assigned.